One subsystem of AGORA2 Vallitalea sp S15, a genome-scale metabolic model of Vallitalea sp S15, version 2.01: 12 reactions and 15 genes.

1. 3-deoxy-D-arabino-heptulosonate 7-phosphate synthetase, EC 4.1.2.15
   D-Erythrose 4-phosphate + H2O + Phosphoenolpyruvate => 2-Dehydro-3-deoxy-D-arabino-heptonate 7-phosphate + phosphate  (cytosol)
   Genes: unknown gene and C1Y58_RS07420 and (C1Y58_RS01570 or C1Y58_RS02205)
   MetaNetX MNXR1486

2. 3-dehydroquinate synthase, EC 4.2.3.4
   2-Dehydro-3-deoxy-D-arabino-heptonate 7-phosphate => 3-Dehydroquinate + phosphate  (cytosol)
   Genes: C1Y58_RS24075
   MetaNetX MNXR1594

3. 3-dehydroquinate dehydratase, irreversible, EC 4.2.1.10
   3-Dehydroquinate => 3-Dehydroshikimate + H2O  (cytosol)
   Genes: C1Y58_RS20090
   MetaNetX MNXR55233

4. shikimate dehydrogenase, EC 1.1.1.25
   3-Dehydroshikimate + H+ + NADPH <=> NADP+ + Shikimate  (cytosol)
   Genes: C1Y58_RS20100
   MetaNetX MNXR55917

5. shikimate kinase, EC 2.7.1.71
   ATP + Shikimate => ADP + H+ + Shikimate 5-phosphate  (cytosol)
   Genes: C1Y58_RS20095 or C1Y58_RS06075
   MetaNetX MNXR4842

6. 3-phosphoshikimate 1-carboxyvinyltransferase, EC 2.5.1.19
   Phosphoenolpyruvate + Shikimate 5-phosphate <=> 5-O-(1-Carboxyvinyl)-3-phosphoshikimate + phosphate  (cytosol)
   Genes: C1Y58_RS01580
   MetaNetX MNXR4464

7. chorismate synthase, EC 4.2.3.5
   5-O-(1-Carboxyvinyl)-3-phosphoshikimate => chorismate + phosphate  (cytosol)
   Genes: C1Y58_RS01295
   MetaNetX MNXR1160

8. chorismate mutase, EC 5.4.99.5
   chorismate => Prephenate  (cytosol)
   Genes: C1Y58_RS10955
   MetaNetX MNXR1159

9. L-arogenate:2-oxoglutarate aminotransferase, EC 2.6.1.57
   L-Arogenate + Oxaloacetate <=> L-aspartate + Prephenate  (cytosol)
   Genes: C1Y58_RS01565
   MetaNetX MNXR8691

10. prephenate dehydratase, EC 4.2.1.51
   H+ + Prephenate => CO2 + H2O + keto-phenylpyruvate  (cytosol)
   Genes: C1Y58_RS02200
   MetaNetX MNXR4404

11. Phenylalanine Transaminase, EC 2.6.1.1, 2.6.1.42, 2.6.1.5, 2.6.1.57, 2.6.1.58, 2.6.1.9
   2-Oxoglutarate + L-phenylalanine <=> L-glutamate + keto-phenylpyruvate  (cytosol)
   Genes: C1Y58_RS01565 and C1Y58_RS19790
   Rhea 25155; KEGG R00694; MetaNetX MNXR102631

12. L-Phenylalanine Carboxy-Lyase, EC 4.1.1.28, 4.1.1.53
   H+ + L-phenylalanine => CO2 + 2-phenylethanamine  (cytosol)
   Genes: C1Y58_RS04135
   Rhea 19720; KEGG R00699; MetaNetX MNXR102650

Subsystem: Phenylalanine metabolism